Anaerotruncus colihominis DSM 17241 (cgj-tang/MAMBO_MCMC_run): Alternate Carbon Metabolism
Organism: Anaerotruncus colihominis DSM 17241
51 reactions and 73 genes.
The model file names no subsystems; reactions are grouped by the subsystem or pathway that their identifiers have in BiGG, VMH, KEGG or MetaCyc, so a group may be only a fragment of its pathway.

- D-ribulose 5-phosphate(2-) ⇌ D-Arabinose 5-phosphate in the cytosol. arabinose-5-phosphate isomerase (EC 5.3.1.13), encoded by 0000000.0.peg.2663 or 0000000.0.peg.2852.
- N-acetylneuraminate → N-acetyl-D-mannosamine + pyruvate in the cytosol. N-Acetylneuraminate lyase (EC 4.1.3.3), encoded by 0000000.0.peg.2004 or 0000000.0.peg.2082.
- N-acetyl-D-mannosamine + ATP → N-acetyl-D-mannosamine 6-phosphate(2-) + ADP + proton in the cytosol. N-acetyl-D-mannosamine kinase (EC 2.7.1.60), no gene assigned.
- N-acetyl-D-mannosamine 6-phosphate(2-) ⇌ N-acetyl-D-glucosamine 6-phosphate(2-) in the cytosol. N-acetylmannosamine 6-phosphate epimerase (EC 5.1.3.9), encoded by 0000000.0.peg.2088.
- N-acetyl-D-glucosamine 6-phosphate(2-) + Water → acetate + D-Glucosamine 6-phosphate in the cytosol. N-acetylglucosamine-6-phosphate deacetylase (EC 3.5.1.25), encoded by 0000000.0.peg.2267.
- D-Glucosamine 6-phosphate + Water → D-Fructose 6-phosphate + Ammonium in the cytosol. glucosamine-6-phosphate deaminase (EC 3.5.99.6), encoded by 0000000.0.peg.2258 or 0000000.0.peg.2268 or 0000000.0.peg.2817.
- D-Mannose 6-phosphate ⇌ D-Fructose 6-phosphate in the cytosol. mannose-6-phosphate isomerase (EC 5.3.1.8), encoded by 0000000.0.peg.16 or 0000000.0.peg.3308.
- (2S,3R)-3-hydroxybutane-1,2,3-tricarboxylate ⇌ pyruvate + Succinate in the cytosol. methylisocitrate lyase (EC 4.1.3.30), encoded by 0000000.0.peg.332.
- Adenosine + Water → Adenine + D-ribose in the cytosol. adenosine hydrolase (EC 3.2.2.8), encoded by 0000000.0.peg.633.
- ATP + D-ribose → ADP + proton + alpha-D-Ribose 5-phosphate in the cytosol. ribokinase (EC 2.7.1.15), encoded by 0000000.0.peg.2141 or 0000000.0.peg.2662 or 0000000.0.peg.3687 or 0000000.0.peg.416.
- alpha-D-Ribose 1-phosphate ⇌ alpha-D-Ribose 5-phosphate in the cytosol. phosphopentomutase (EC 5.4.2.7), encoded by 0000000.0.peg.2225.
- D-Glyceraldehyde + proton + Nicotinamide adenine dinucleotide - reduced ⇌ Glycerol + Nicotinamide adenine dinucleotide in the cytosol. alcohol dehydrogenase (glycerol) (EC 1.1.1.1), encoded by 0000000.0.peg.1331 or 0000000.0.peg.1453 or 0000000.0.peg.3831.
- Glycerol + Nicotinamide adenine dinucleotide → glycerone + proton + Nicotinamide adenine dinucleotide - reduced in the cytosol. Glycerol dehydrogenase (EC 1.1.1.6), encoded by 0000000.0.peg.3415.
- glycerone + Phosphoenolpyruvate → Dihydroxyacetone phosphate + pyruvate in the cytosol. Dihydroxyacetone phosphotransferase (EC 2.7.1.121), encoded by 0000000.0.peg.1345 or (0000000.0.peg.1622 and 0000000.0.peg.1623).
- Glycerol 3-phosphate + Nicotinamide adenine dinucleotide phosphate ⇌ Dihydroxyacetone phosphate + proton + Nicotinamide adenine dinucleotide phosphate - reduced in the cytosol. glycerol-3-phosphate dehydrogenase (NADP) (EC 1.1.1.94), encoded by 0000000.0.peg.3205.
- ATP + Glycerol → ADP + Glycerol 3-phosphate + proton in the cytosol. glycerol kinase (EC 2.1.4.1), encoded by 0000000.0.peg.195.
- butanol + Nicotinamide adenine dinucleotide ⇌ Butanal + proton + Nicotinamide adenine dinucleotide - reduced in the cytosol. alcohol dehydrogenase (butanol) (EC 1.1.1.-), encoded by 0000000.0.peg.3476 or 0000000.0.peg.632.
- D-Altronate → 2-Dehydro-3-deoxy-D-gluconate + Water in the cytosol. altronate hydrolase (EC 4.2.1.7), encoded by 0000000.0.peg.2525.
- 2-Dehydro-3-deoxy-D-gluconate + ATP → 2-Dehydro-3-deoxy-D-gluconate 6-phosphate + ADP + proton in the cytosol. 2-dehydro-3-deoxygluconokinase (EC 2.7.1.178, 2.7.1.45), encoded by 0000000.0.peg.1600 and 0000000.0.peg.2263.
- Maltose + maltotriose → D-glucose + Maltotetraose in the cytosol. Amylomaltase (maltotriose) (EC 2.4.1.25), encoded by 0000000.0.peg.1498.
- Maltose + Maltotetraose → D-glucose + maltopentaose in the cytosol. Amylomaltase (maltotetraose) (EC 2.4.1.25), encoded by 0000000.0.peg.1498.
- Maltose + maltopentaose → D-glucose + Maltohexaose in the cytosol. Amylomaltase (maltopentaose) (EC 2.4.1.25), encoded by 0000000.0.peg.1498.
- Maltose + Maltohexaose → D-glucose + maltoheptaose in the cytosol. Amylomaltase (maltohexaose) (EC 2.4.1.25), encoded by 0000000.0.peg.1498.
- L-ascorbate-6-phosphate + Water → 3-keto-L-gulonate-6-phosphate + proton in the cytosol. L-ascorbate 6-phosphate lactonase (EC 3.1.1.-), encoded by 0000000.0.peg.3558.
- 2,4-Dihydroxyhept-2-enedioate → pyruvate + Succinic semialdehyde in the cytosol. 2,4-dihydroxyhept-2-ene-1,7-dioic acid aldolase (EC 4.1.2.52), encoded by 0000000.0.peg.2006.
- ATP + 2-deoxy-D-ribose → 2-deoxy-D-ribose 5-phosphate(2-) + ADP + proton in the cytosol. Deoxyribokinase (EC 2.7.1.15), encoded by 0000000.0.peg.2141 or 0000000.0.peg.2662 or 0000000.0.peg.3687 or 0000000.0.peg.416.
- ATP + D-Fructose 1-phosphate → ADP + D-Fructose 1,6-bisphosphate + proton in the cytosol. fructose-1-phosphate kinase (EC 2.7.1.56), encoded by 445972.6.peg.2998 or 445972.6.peg.747.
- D-Galacturonate ⇌ D-Tagaturonate in the cytosol. glucuronate isomerase (D-galacturonate) (EC 5.3.1.12), no gene assigned.
- D-Altronate + Nicotinamide adenine dinucleotide ⇌ proton + Nicotinamide adenine dinucleotide - reduced + D-Tagaturonate in the cytosol. tagaturonate reductase (EC 1.1.1.58), no gene assigned.
- (3S)-3-Hydroxyadipyl-CoA + Nicotinamide adenine dinucleotide → proton + Nicotinamide adenine dinucleotide - reduced + 3-Oxoadipyl-CoA in the cytosol. 3-hydroxyadipyl-CoA dehydrogenase (NADH) (EC 1.1.1.35), encoded by 0000000.0.peg.3836.
- ATP + D-Mannose → ADP + proton + D-Mannose 6-phosphate in the cytosol. hexokinase (D-mannose:ATP) (EC 2.7.1.7), no gene assigned.
- D-Mannose 1-phosphate ⇌ D-Mannose 6-phosphate in the cytosol. phosphomannomutase (EC 5.4.2.8), encoded by 0000000.0.peg.2339 or 0000000.0.peg.2414 or 0000000.0.peg.3013.
- ATP + D-Fructose → ADP + D-Fructose 6-phosphate + proton in the cytosol. hexokinase (D-fructose:ATP) (EC 2.7.1.1), encoded by 0000000.0.peg.1555 or 0000000.0.peg.2818.
- D-Mannonate + Nicotinamide adenine dinucleotide ⇌ D-Fructuronate + proton + Nicotinamide adenine dinucleotide - reduced in the cytosol. Mannonate oxidoreductase (EC 1.1.1.57), encoded by 0000000.0.peg.2248.
- ATP + D-Tagatose 6-phosphate → ADP + proton + D-Tagatose 1,6-biphosphate in the cytosol. Phosphofructokinase (EC 2.7.1.11), encoded by 0000000.0.peg.1073 or 0000000.0.peg.2369 or 0000000.0.peg.2998 or 0000000.0.peg.747.
- 2-phosphonatoglycolate(3-) + Water → glycolate + hydrogenphosphate in the cytosol. Phosphoglycolate phosphatase (EC 3.1.3.18), encoded by 0000000.0.peg.2182 or 0000000.0.peg.2621 or 0000000.0.peg.3693.
- glycolate + Ubiquinone-8 → glyoxylate + Ubiquinol-8 in the cytosol. Glycolate oxidase (EC 1.1.3.15), encoded by 0000000.0.peg.3428.
- glycolate + Menaquinone 8 → glyoxylate + Menaquinol 8 in the cytosol. Glycolate oxidase (EC 1.1.3.15), encoded by 0000000.0.peg.3428.
- 2-Demethylmenaquinone 8 + glycolate → 2-Demethylmenaquinol 8 + glyoxylate in the cytosol. Glycolate oxidase (EC 1.1.3.15), encoded by 0000000.0.peg.3428.
- ADP + Propanoyl phosphate ⇌ ATP + propionate in the cytosol. Propionate kinase (EC 2.7.2.1), encoded by 0000000.0.peg.351 or 0000000.0.peg.948.
- ATP + Coenzyme A + propionate → ADP + hydrogenphosphate + Propanoyl-CoA in the cytosol. acetate-CoA ligase (ADP-forming) (EC 6.2.1.13), encoded by 0000000.0.peg.2180 or 0000000.0.peg.475.
- ATP + L-Ribulose → ADP + proton + L-Ribulose 5-phosphate in the cytosol. L-ribulokinase (L-ribulose) (EC 2.7.1.16), encoded by 0000000.0.peg.211 or 0000000.0.peg.2490.
- L-Ribulose 5-phosphate ⇌ D-xylulose 5-phosphate(2-) in the cytosol. L-ribulose-phosphate 4-epimerase (EC 5.1.3.4), encoded by 0000000.0.peg.210 or 0000000.0.peg.2193.
- L-Rhamnose ⇌ L-Rhamnulose in the cytosol. L-rhamnose isomerase (EC 5.3.1.14), encoded by 0000000.0.peg.634.
- L-tartrate → Water + Oxaloacetate in the cytosol. L(+)-tartrate dehydratase (EC 4.2.1.32), encoded by 0000000.0.peg.1916 or 0000000.0.peg.3696.
- Water + Trehalose → 2 D-glucose in the cytosol. alpha,alpha-trehalase (EC 3.2.1.28), no gene assigned.
- 2-Hydroxy-3-oxopropanoate + proton + Nicotinamide adenine dinucleotide - reduced ⇌ D-glycerate + Nicotinamide adenine dinucleotide in the cytosol. tartronate semialdehyde reductase (EC 1.1.1.60), encoded by 0000000.0.peg.341.
- UDPglucose ⇌ UDP-D-galactose(2-) in the cytosol. UDPglucose 4-epimerase (EC 5.1.3.2), encoded by (0000000.0.peg.1163 and 0000000.0.peg.1167) or 0000000.0.peg.893.
- (2R,3R,4S,5R,6R)-3,4,5-trihydroxy-6-(hydroxymethyl)oxan-2-yl phosphate + UDPglucose ⇌ D-Glucose 1-phosphate + UDP-D-galactose(2-) in the cytosol. UDPglucose--hexose-1-phosphate uridylyltransferase (EC 2.7.7.12), no gene assigned.
- D-Glucose 1-phosphate ⇌ D-Glucose 6-phosphate in the cytosol. phosphoglucomutase (EC 5.4.2.2), no gene assigned.
- ATP + D-xylulose → ADP + proton + D-xylulose 5-phosphate(2-) in the cytosol. xylulokinase (EC 2.7.1.17), encoded by 0000000.0.peg.3329 or 0000000.0.peg.3440 or 0000000.0.peg.3559 or 0000000.0.peg.3595 or 0000000.0.peg.3755 or 0000000.0.peg.643.

Genes: 0000000.0.peg.2663, 0000000.0.peg.2852, 0000000.0.peg.2180, 0000000.0.peg.475, 0000000.0.peg.2004, 0000000.0.peg.2082, 0000000.0.peg.633, 0000000.0.peg.2267, 0000000.0.peg.1331, 0000000.0.peg.1453, 0000000.0.peg.3831, 0000000.0.peg.3476, 0000000.0.peg.632, 0000000.0.peg.2525, 0000000.0.peg.1498, 0000000.0.peg.2088, 0000000.0.peg.3558, 0000000.0.peg.1600, 0000000.0.peg.2263, 0000000.0.peg.1345, 0000000.0.peg.1622, 0000000.0.peg.1623, 0000000.0.peg.2006, 0000000.0.peg.2141, 0000000.0.peg.2662, 0000000.0.peg.3687, 0000000.0.peg.416, 445972.6.peg.2998, 445972.6.peg.747, 0000000.0.peg.3205, 0000000.0.peg.2258, 0000000.0.peg.2268, 0000000.0.peg.2817, 0000000.0.peg.3415, 0000000.0.peg.3428, 0000000.0.peg.195, 0000000.0.peg.3836, 0000000.0.peg.1555, 0000000.0.peg.2818, 0000000.0.peg.16, 0000000.0.peg.3308, 0000000.0.peg.2248, 0000000.0.peg.332, 0000000.0.peg.1073, 0000000.0.peg.2369, 0000000.0.peg.2998, 0000000.0.peg.747, 0000000.0.peg.2182, 0000000.0.peg.2621, 0000000.0.peg.3693, 0000000.0.peg.2339, 0000000.0.peg.2414, 0000000.0.peg.3013, 0000000.0.peg.351, 0000000.0.peg.948, 0000000.0.peg.2225, 0000000.0.peg.211, 0000000.0.peg.2490, 0000000.0.peg.210, 0000000.0.peg.2193, 0000000.0.peg.634, 0000000.0.peg.1916, 0000000.0.peg.3696, 0000000.0.peg.341, 0000000.0.peg.1163, 0000000.0.peg.1167, 0000000.0.peg.893, 0000000.0.peg.3329, 0000000.0.peg.3440, 0000000.0.peg.3559, 0000000.0.peg.3595, 0000000.0.peg.3755, 0000000.0.peg.643